# Arginine biosynthesis - Ehrlichia ruminantium Gardel
KEGG pathway erg00220
Organism: Ehrlichia ruminantium Gardel (Prokaryotes > Bacteria > Alphaproteobacteria > Ehrlichia)
Genes are placed on KEGG's reference pathway by orthology. The organism may not use every step.
Class: Metabolism > Amino acid metabolism

[Ornithine biosynthesis, glutamate => ornithine (module M00028, complete in this genome)]
(1) L-Glutamate => N-Acetyl-L-glutamate. Acetyl-CoA + L-Glutamate <=> CoA + N-Acetyl-L-glutamate (R00259, EC 2.3.1.1). Catalysed by glutamate N-acetyltransferase / amino-acid N-acetyltransferase: argJ (ERGA_CDS_03880).
(2) N-Acetyl-L-glutamate => N-Acetyl-L-glutamate 5-phosphate. ATP + N-Acetyl-L-glutamate <=> ADP + N-Acetyl-L-glutamate 5-phosphate (R02649, EC 2.7.2.8). Catalysed by acetylglutamate kinase: argB (ERGA_CDS_04600).
(3) N-Acetyl-L-glutamate 5-phosphate => N-Acetyl-L-glutamate 5-semialdehyde. N-Acetyl-L-glutamate 5-semialdehyde + Orthophosphate + NADP+ <=> N-Acetyl-L-glutamate 5-phosphate + NADPH + H+ (R03443, EC 1.2.1.38). Catalysed by N-acetyl-gamma-glutamyl-phosphate reductase: argC (ERGA_CDS_08180).
(4) N-Acetyl-L-glutamate 5-semialdehyde => N-Acetylornithine. N-Acetylornithine + 2-Oxoglutarate <=> N-Acetyl-L-glutamate 5-semialdehyde + L-Glutamate (R02283, EC 2.6.1.11). Catalysed by acetylornithine/N-succinyldiaminopimelate aminotransferase: argD (ERGA_CDS_02080).
(5) N-Acetylornithine <=> L-Ornithine. N-Acetylornithine + L-Glutamate <=> L-Ornithine + N-Acetyl-L-glutamate (R02282, EC 2.3.1.35). Catalysed by glutamate N-acetyltransferase / amino-acid N-acetyltransferase: argJ.

[Arginine biosynthesis, ornithine => arginine (module M00844, complete in this genome)]
(1) Carbamoyl phosphate + L-Ornithine => L-Citrulline. Carbamoyl phosphate + L-Ornithine <=> Orthophosphate + L-Citrulline (R01398, EC 2.1.3.3). Catalysed by ornithine carbamoyltransferase: argF (ERGA_CDS_00400).
(2) L-Citrulline + L-Aspartate => N-(L-Arginino)succinate. ATP + L-Citrulline + L-Aspartate <=> AMP + Diphosphate + N-(L-Arginino)succinate (R01954, EC 6.3.4.5). Catalysed by argininosuccinate synthase: argG (ERGA_CDS_03850).
(3) N-(L-Arginino)succinate => L-Arginine + Fumarate. N-(L-Arginino)succinate <=> Fumarate + L-Arginine (R01086, EC 4.3.2.1). Catalysed by argininosuccinate lyase: argH (ERGA_CDS_01770).

[Ornithine-ammonia cycle (module M00978, partly present)]
(1) Ammonia => L-Glutamine. ATP + L-Glutamate + Ammonia <=> ADP + Orthophosphate + L-Glutamine (R00253, EC 6.3.1.2). Catalysed by glutamine synthetase: ERGA_CDS_01400, glnA (ERGA_CDS_00510).
(2) L-Glutamine => Carbamoyl phosphate. 2 ATP + L-Glutamine + HCO3- + H2O <=> 2 ADP + Orthophosphate + L-Glutamate + Carbamoyl phosphate (R00575, EC 6.3.5.5). Catalysed by carbamoyl-phosphate synthase large subunit: carB (ERGA_CDS_06530); carbamoyl-phosphate synthase small subunit: carA (ERGA_CDS_05320).
(3) Carbamoyl phosphate => L-Citrulline. Reaction R01398 (argF), as in step 1 of module M00844.
(4) L-Citrulline => N-(L-Arginino)succinate. Reaction R01954 (argG), as in step 2 of module M00844.
(5) N-(L-Arginino)succinate => L-Arginine. Reaction R01086 (argH), as in step 3 of module M00844.
(6) L-Arginine => CO2 + Ammonia. Reaction R13308. No gene is listed for this step.

[Further reactions]
  L-Glutamate <=> Ammonia. L-Glutamate + NAD+ + H2O <=> 2-Oxoglutarate + Ammonia + NADH + H+ (R00243, EC 1.4.1.2). Catalysed by glutamate dehydrogenase: ERGA_CDS_03250.
  L-Glutamine => Ammonia. L-Glutamine + H2O <=> L-Glutamate + Ammonia (R00256, EC 3.5.1.2, 6.3.5.5). Catalysed by carbamoyl-phosphate synthase large subunit: carB; carbamoyl-phosphate synthase small subunit: carA; phosphoribosylformylglycinamidine synthase subunit PurQ / glutaminase: purQ (ERGA_CDS_06670).
  2-Oxoglutarate => L-Glutamate. L-Aspartate + 2-Oxoglutarate <=> Oxaloacetate + L-Glutamate (R00355, EC 2.6.1.1). Catalysed by aspartate aminotransferase: aatA (ERGA_CDS_03520).

[Modules complete in this genome]
  Ornithine biosynthesis, glutamate => ornithine (M00028)
  Arginine biosynthesis, ornithine => arginine (M00844)
